One subsystem of Lactobacillus helveticus strain MB2-1 (Tjmoutinho/Lactobacillus), a genome-scale metabolic model of Lactobacillus helveticus: 3 reactions and 3 genes.
The model file names no subsystems; reactions are grouped by the subsystem or pathway that their identifiers have in BiGG, VMH, KEGG or MetaCyc, so a group may be only a fragment of its pathway.

reaction | equation | compartment | EC | gene rule | PMID
L-cysteinylglycine dipeptidase | H2O + Cys-Gly <-> Glycine + L-Cysteine | cytosol | 3.4.11.1, 3.4.11.2, 3.4.11.23 | 1587_._23_._peg_._688 or 1587_._23_._peg_._1738 | -
glutathione gamma-glutamylaminopeptidase | L-Glutamate + Cys-Gly -> H2O + GSH | cytosol | 2.3.2.2, 3.4.19.13 | - | -
Thiosulfate:thiol sulfurtransferase | 2 GSH + H2S2O3 <-> H+ + Sulfite + Oxidized glutathione + H2S | cytosol | 2.8.1.3 | 1587_._23_._peg_._942 | -

Subsystem: Glutathione metabolism